One subsystem of Path2Models BMID000000140341, a genome-scale metabolic model of Yersinia pestis biovar Microtus str. 91001: 3 reactions and 2 genes.
The model assigns no subsystems; reactions are grouped by the KEGG pathway of their KEGG reaction, so a group may be only a fragment of its pathway. Arrows are two-way because the pipeline did not curate directions.

- 15(S)-HPETE(1-) + 2 glutathione <-> glutathione disulfide(2-) + H2O + 15(S)-HETE(1-) in the intracellular. Glutathione: 15-HPETE oxidoreductase (EC 1.11.1.9), encoded by YP_2211.
- 2 glutathione + 5(S)-HPTE <-> glutathione disulfide(2-) + H2O + 5-hydroxy-6E,8Z,11Z,14Z-icosatetraenoate in the intracellular. Glutathione: 5-HPETE oxidoreductase (EC 1.11.1.9), encoded by YP_2211.
- arachidonate + 1-acylglycerophosphocholine <-> a 1,2-diacyl-sn-glycero-3-phosphocholine + H2O in the intracellular. Phosphatidylcholine 2-acylhydrolase (EC 3.1.1.4), encoded by YP_3214.

Subsystem: Arachidonic acid metabolism